Glutathione metabolism in an organism or community that the file does not name
Subsystem of Model Exported from COBRA Toolbox (jensenlab/BacterAI), a genome-scale metabolic model of an organism or community that the file does not name. It holds 5 reactions and 5 genes.
The model file names no subsystems; reactions are grouped by the subsystem or pathway that their identifiers have in BiGG, VMH, KEGG or MetaCyc, so a group may be only a fragment of its pathway.

1. L-Glutamate:L-cysteine gamma-ligase (ADP-forming) (R00894), EC 6.3.2.2
   ATP + L-Glutamate + L-Cysteine => ADP + Phosphate + H+ + gamma-Glutamylcysteine  (cytosol)
   Genes: SSA_2186

2. gamma-L-Glutamyl-L-cysteine:glycine ligase (ADP-forming) (R00497), EC 6.3.2.3
   ATP + Glycine + gamma-Glutamylcysteine => ADP + Phosphate + Reduced glutathione + H+  (cytosol)
   Genes: SSA_2186

3. Glutathione:hydrogen-peroxide oxidoreductase (R00274), EC 1.11.1.15, 1.11.1.9
   Hydrogen peroxide + 2 Reduced glutathione => 2 H2O + Oxidized glutathione  (cytosol)
   Genes: SSA_0259 or SSA_1523

4. glutathione:NADP+ oxidoreductase (R00115), EC 1.8.1.7
   NADPH + H+ + Oxidized glutathione => NADP + 2 Reduced glutathione  (cytosol)
   Genes: SSA_1533

5. Isocitrate:NADP+ oxidoreductase (decarboxylating) (R00267), EC 1.1.1.42
   NADP + Isocitrate => NADPH + CO2 + 2-Oxoglutarate  (cytosol)
   Genes: SSA_0704

Genes: SSA_1533, SSA_2186, SSA_0704, SSA_0259, SSA_1523